NAD metabolism in Cutibacterium acnes HL099PA1
Subsystem of AGORA2 Cutibacterium acnes HL099PA1, a genome-scale metabolic model of Cutibacterium acnes HL099PA1, version 2.01. It holds 17 reactions and 25 genes.

1. NAD Kinase (NADK), EC 2.7.1.23
   ATP + NAD+ => ADP + H+ + NADP+  (cytosol)
   Genes: HMPREF9343_RS07870 or WP_002519392.1

2. NAD kinase (dTTP) (NADK2), EC 2.7.1.23
   dTTP + NAD+ => dTDP + H+ + NADP+  (cytosol)
   Genes: WP_002519392.1 or HMPREF9343_RS07870

3. NADP phosphatase (NADPPPS), EC 3.1.3.-, 3.1.3.1, 3.1.3.2
   H2O + NADP+ => NAD+ + phosphate  (cytosol)
   Genes: WP_032496928.1

4. nicotinamide-nucleotide adenylyltransferase (NMNAT), EC 2.7.7.1, 2.7.7.18
   ATP + H+ + NMN => NAD+ + Diphosphate  (cytosol)
   Genes: (HMPREF9343_RS06435 or WP_002516532.1) or HMPREF9343_RS04100

5. NMN phosphatase (NMNPH), EC 3.1.3.2
   ADP + H+ + NMN => ATP + N-Ribosylnicotinamide  (cytosol)
   Genes: HMPREF9343_RS02330

6. Purine-Nucleoside Phosphorylase (PNP), EC 2.4.2.-, 2.4.2.1
   phosphate + N-Ribosylnicotinamide <=> H+ + Nicotinamide + alpha-D-Ribose 1-phosphate  (cytosol)
   Genes: HMPREF9343_RS06555 or WP_002519602.1

7. nicotinamidase (NNAM), EC 3.5.1.19
   H2O + Nicotinamide => Nicotinate + Ammonium  (cytosol)
   Genes: HMPREF9343_RS04800 or WP_002515543.1

8. NAPRTase (NAPRT), EC 2.4.2.11
   H+ + Nicotinate + 5-Phospho-alpha-D-ribose 1-diphosphate => Nicotinate D-ribonucleotide + Diphosphate  (cytosol)
   Genes: HMPREF9343_RS06365 or WP_002516151.1

9. Nicotinate-Nucleotide Adenylyltransferase (NNATr), EC 2.7.7.1, 2.7.7.18
   ATP + H+ + Nicotinate D-ribonucleotide => Deamino-NAD+ + Diphosphate  (cytosol)
   Genes: 765063.3.1638_4.peg

10. NAD synthase (nh3) (NADS1), EC 6.3.1.5, 6.3.5.1
   ATP + Deamino-NAD+ + Ammonium => AMP + H+ + NAD+ + Diphosphate  (cytosol)
   Genes: 765063.3.68.peg

11. NAD Synthase (Glutamine-Hydrolysing) (NADS2), EC 6.3.5.1
   ATP + Deamino-NAD+ + L-glutamine + H2O => AMP + L-glutamate + H+ + NAD+ + Diphosphate  (cytosol)
   Genes: HMPREF9343_RS11425

12. Nicotinate-nucleotide dimethylbenzimidazole phosphoribosyltransferase (NNDMBRT), EC 2.4.2.21
   5,6-Dimethylbenzimidazole + Nicotinate D-ribonucleotide => N1-(5-Phospho-alpha-D-ribosyl)-5,6-dimethylbenzimidazole + H+ + Nicotinate  (cytosol)
   Genes: HMPREF9343_RS04605 or HMPREF9343_RS09305 or WP_002518760.1

13. nucleotide phosphatase (NP1_r), EC 2.4.2.1
   H+ + Nicotinate + alpha-D-Ribose 1-phosphate <=> Nicotinate D-ribonucleoside + phosphate  (cytosol)
   Genes: HMPREF9343_RS06555 or WP_002519602.1

14. Nicotinate D-Ribonucleotide Phosphohydrolase (NT5C), EC 3.1.3.-, 3.1.3.5
   H2O + Nicotinate D-ribonucleotide => Nicotinate D-ribonucleoside + phosphate  (cytosol)
   Genes: HMPREF9343_RS10630 or HMPREF9343_RS10635 or HMPREF9343_RS10640

15. Nicotinamide-D-Ribonucleotide Amidohydrolase (r0527), EC 3.5.1.42
   H2O + NMN <=> Ammonium + Nicotinate D-ribonucleotide  (cytosol)
   Genes: WP_002517003.1

16. NAD(P) transhydrogenase (B-specific) (THD1), EC 1.6.1.1
   NAD+ + NADPH <=> NADH + NADP+  (cytosol)
   Genes: HMPREF9343_RS03100 or HMPREF9343_RS03105

17. NAD(P) transhydrogenase (THD2), EC 1.6.1.1
   2 H+ [extracellular space] + NADH [cytosol] + NADP+ [cytosol] => 2 H+ [cytosol] + NAD+ [cytosol] + NADPH [cytosol]
   Genes: HMPREF9343_RS03100 and HMPREF9343_RS03105

Genes: HMPREF9343_RS07870, WP_002519392.1, WP_032496928.1, 765063.3.68.peg, HMPREF9343_RS11425, HMPREF9343_RS06365, WP_002516151.1, HMPREF9343_RS06435, WP_002516532.1, HMPREF9343_RS04100, HMPREF9343_RS02330, HMPREF9343_RS04800, WP_002515543.1, 765063.3.1638_4.peg, HMPREF9343_RS04605, HMPREF9343_RS09305, WP_002518760.1, HMPREF9343_RS06555, WP_002519602.1, HMPREF9343_RS10630, HMPREF9343_RS10635, HMPREF9343_RS10640, HMPREF9343_RS03100, HMPREF9343_RS03105, WP_002517003.1